Orth2011_E.coli_MetabolicNetwork (findCP/findCPcli): Oxidative Phosphorylation
Organism: Escherichia coli str. K-12 substr. MG1655
51 reactions and 9 genes.

reaction | equation | compartment | EC | gene rule | PMID
ATPS4rpp: ATP synthase (four protons for one ATP) (periplasm) | ADP [cytoplasm] + 4 H+ [periplasm] + Phosphate [cytoplasm] -> ATP [cytoplasm] + H2O [cytoplasm] + 3 H+ [cytoplasm] | several | 3.6.3.14 | - | -
CRNBTCT: gamma-butyrobetainyl-CoA: carnitine CoA transferase | L-Carnitine -> L-Carnitinyl-CoA + gamma-butyrobetaine | cytoplasm | 2.8.3.21 | caiB [b0038] | - Closed in the default model.
CRNCDH: Carnityl-CoA dehydratse | L-Carnitinyl-CoA -> crotonobetainyl-CoA + H2O | cytoplasm | 4.2.1.149 | caiD [b0036] | - Closed in the default model.
CRNCBCT: crotonobetainyl-CoA: carnitine CoA transferase | L-Carnitine + crotonobetainyl-CoA -> L-Carnitinyl-CoA + crotonobetaine | cytoplasm | 2.8.3.21 | caiB [b0038] | - Closed in the default model.
CTBTCAL2: Crotonobetaine-CoA Ligase | ATP + CoA + crotonobetaine -> ADP + crotonobetainyl-CoA + Phosphate | cytoplasm | - | caiC [b0037] | - Closed in the default model.
CRNCAL2: Carnitine-CoA Ligase | ATP + CoA + L-Carnitine -> ADP + L-Carnitinyl-CoA + Phosphate | cytoplasm | - | caiC [b0037] | - Closed in the default model.
CRNDCAL2: D-Carnitine-CoA Ligase | ATP + CoA + D-Carnitine -> ADP + Phosphate | cytoplasm | - | caiC [b0037] | - Closed in the default model.
CYTBDpp: cytochrome oxidase bd (ubiquinol-8: 2 protons) (periplasm) | 2 H+ [cytoplasm] + 0.5 O2 [cytoplasm] + Ubiquinol-8 [cytoplasm] -> H2O [cytoplasm] + 2 H+ [periplasm] + Ubiquinone-8 [cytoplasm] | several | - | - | - Closed in the default model.
CYTBO3_4pp: cytochrome oxidase bo3 (ubiquinol-8: 4 protons) (periplasm) | 4 H+ [cytoplasm] + 0.5 O2 [cytoplasm] + Ubiquinol-8 [cytoplasm] -> H2O [cytoplasm] + 4 H+ [periplasm] + Ubiquinone-8 [cytoplasm] | several | - | - | -
FDH4pp: formate dehydrogenase (quinone-8) (periplasm) | Formate [periplasm] + 2 H+ [cytoplasm] + Ubiquinone-8 [cytoplasm] -> CO2 [periplasm] + H+ [periplasm] + Ubiquinol-8 [cytoplasm] | several | - | - | - Closed in the default model.
G3PD5: glycerol-3-phosphate dehydrogenase (ubiquinone-8) | Glycerol 3-phosphate + Ubiquinone-8 -> Dihydroxyacetone phosphate + Ubiquinol-8 | cytoplasm | - | - | - Closed in the default model.
GLCDpp: Glucose dehydrogenase (ubiquinone-8 as acceptor) (periplasm) | D-Glucose [periplasm] + H2O [periplasm] + Ubiquinone-8 [cytoplasm] -> D-Gluconate [periplasm] + H+ [periplasm] + Ubiquinol-8 [cytoplasm] | several | - | - | - Closed in the default model.
HYD1pp: hydrogenase (ubiquinone-8: 2 protons) (periplasm) | H2 [cytoplasm] + 2 H+ [cytoplasm] + Ubiquinone-8 [cytoplasm] -> 2 H+ [periplasm] + Ubiquinol-8 [cytoplasm] | several | - | - | - Closed in the default model.
L_DASH_LACD2: L-Lactate dehydrogenase (ubiquinone) | L-Lactate + Ubiquinone-8 -> Pyruvate + Ubiquinol-8 | cytoplasm | - | - | - Closed in the default model.
POX: pyruvate oxidase | H2O + Pyruvate + Ubiquinone-8 -> Acetate + CO2 + Ubiquinol-8 | cytoplasm | - | poxB [b0871] | - Closed in the default model.
LDH_D2: D-lactate dehydrogenase | D-Lactate + Ubiquinone-8 -> Pyruvate + Ubiquinol-8 | cytoplasm | - | dld [b2133] | - Closed in the default model.
NADH16pp: NADH dehydrogenase (ubiquinone-8 & 3 protons) (periplasm) | 4 H+ [cytoplasm] + NADH [cytoplasm] + Ubiquinone-8 [cytoplasm] -> 3 H+ [periplasm] + NAD+ [cytoplasm] + Ubiquinol-8 [cytoplasm] | several | 1.6.5.3 | - | -
NADH5: NADH dehydrogenase (ubiquinone-8 ) | H+ + NADH + Ubiquinone-8 -> NAD+ + Ubiquinol-8 | cytoplasm | - | ndh [b1109] | - Closed in the default model.
NADPHQR2: NADPH Quinone Reductase (Ubiquinone-8) | H+ + NADPH + Ubiquinone-8 -> NADP+ + Ubiquinol-8 | cytoplasm | - | mdaB [b3028] | - Closed in the default model.
NADTRHD: NAD transhydrogenase | NAD+ + NADPH -> NADH + NADP+ | cytoplasm | 1.6.1.1, 1.6.1.2, 1.6.1.3 | - | - Closed in the default model.
NO3R1pp: Nitrate reductase (Ubiquinol-8) (periplasm) | 2 H+ [cytoplasm] + Nitrate [cytoplasm] + Ubiquinol-8 [cytoplasm] -> H2O [cytoplasm] + 2 H+ [periplasm] + Nitrite [cytoplasm] + Ubiquinone-8 [cytoplasm] | several | - | - | - Closed in the default model.
NTRIR2x: nitrite Reductase (NADH) | 5 H+ + 3 NADH + Nitrite -> 2 H2O + 3 NAD+ + Ammonium | cytoplasm | 1.7.1.15, 1.7.1.4 | - | - Closed in the default model.
PPK2r: polyphosphate kinase | ATP + Diphosphate -> ADP + Inorganic triphosphate | cytoplasm | - | ppk [b2501] | -
PPKr: polyphosphate kinase | ADP + Diphosphate -> ATP + Phosphate | cytoplasm | - | ppk [b2501] | -
QMO2: quinol monooxygenase (Ubiquinol-8) | 2 O2 + Ubiquinol-8 -> 2 H+ + 2 Superoxide anion + Ubiquinone-8 | cytoplasm | - | ygiN [b3029] | - Closed in the default model.
SUCDi: succinate dehydrogenase (irreversible) | Ubiquinone-8 + Succinate -> Fumarate + Ubiquinol-8 | cytoplasm | - | - | -
THD2pp: NAD(P) transhydrogenase (periplasm) | 2 H+ [periplasm] + NADH [cytoplasm] + NADP+ [cytoplasm] -> 2 H+ [cytoplasm] + NAD+ [cytoplasm] + NADPH [cytoplasm] | several | 1.6.1.1 | - | - Closed in the default model.
TRDR: thioredoxin reductase (NADPH) | H+ + NADPH + Oxidized thioredoxin <-> NADP+ + Reduced thioredoxin | cytoplasm | 1.6.4.5, 1.8.1.9 | - | -
CYTBD2pp: cytochrome oxidase bd (menaquinol-8: 2 protons) (periplasm) | 2 H+ [cytoplasm] + Menaquinol 8 [cytoplasm] + 0.5 O2 [cytoplasm] -> H2O [cytoplasm] + 2 H+ [periplasm] + Menaquinone 8 [cytoplasm] | several | - | - | - Closed in the default model.
FDH5pp: Formate Dehydrogenase (menaquinone-8) (periplasm) | Formate [periplasm] + 2 H+ [cytoplasm] + Menaquinone 8 [cytoplasm] -> CO2 [periplasm] + H+ [periplasm] + Menaquinol 8 [cytoplasm] | several | - | - | - Closed in the default model.
DMSOR1: Dimethyl sulfoxide reductase (Menaquinol 8) | Menaquinol 8 -> H2O + Menaquinone 8 | cytoplasm | - | - | - Closed in the default model.
G3PD6: glycerol-3-phosphate dehydrogenase (menaquinone-8) | Glycerol 3-phosphate + Menaquinone 8 -> Dihydroxyacetone phosphate + Menaquinol 8 | cytoplasm | - | - | - Closed in the default model.
DMSOR1pp: Dimethyl sulfoxide reductase (Menaquinol 8) (periplasm) | Menaquinol 8 [cytoplasm] -> H2O [periplasm] + Menaquinone 8 [cytoplasm] | several | - | - | - Closed in the default model.
HYD2pp: Hydrogenase (menaquinone8: 2 protons) (periplasm) | H2 [cytoplasm] + 2 H+ [cytoplasm] + Menaquinone 8 [cytoplasm] -> 2 H+ [periplasm] + Menaquinol 8 [cytoplasm] | several | - | - | - Closed in the default model.
NO3R2pp: Nitrate reductase (Menaquinol-8) (periplasm) | 2 H+ [cytoplasm] + Menaquinol 8 [cytoplasm] + Nitrate [cytoplasm] -> H2O [cytoplasm] + 2 H+ [periplasm] + Menaquinone 8 [cytoplasm] + Nitrite [cytoplasm] | several | - | - | - Closed in the default model.
L_DASH_LACD3: L-Lactate dehydrogenase (menaquinone) | L-Lactate + Menaquinone 8 -> Menaquinol 8 + Pyruvate | cytoplasm | - | - | - Closed in the default model.
QMO3: quinol monooxygenase (menaquinol 8) | Menaquinol 8 + 2 O2 -> 2 H+ + Menaquinone 8 + 2 Superoxide anion | cytoplasm | - | ygiN [b3029] | - Closed in the default model.
NADH10: NADH dehydrogenase (menaquinone-8 & 0 protons) | H+ + Menaquinone 8 + NADH -> Menaquinol 8 + NAD+ | cytoplasm | - | ndh [b1109] | - Closed in the default model.
TMAOR1: Trimethylamine N-oxide reductase (menaquinol 8) | H+ + Menaquinol 8 -> H2O + Menaquinone 8 | cytoplasm | - | - | - Closed in the default model.
NADH17pp: NADH dehydrogenase (menaquinone-8 & 3 protons) (periplasm) | 4 H+ [cytoplasm] + Menaquinone 8 [cytoplasm] + NADH [cytoplasm] -> 3 H+ [periplasm] + Menaquinol 8 [cytoplasm] + NAD+ [cytoplasm] | several | 1.6.5.3 | - | -
TMAOR1pp: Trimethylamine N-oxide reductase (menaquinol 8) (periplasm) | H+ [periplasm] + Menaquinol 8 [cytoplasm] -> H2O [periplasm] + Menaquinone 8 [cytoplasm] | several | - | - | - Closed in the default model.
NADPHQR3: NADPH Quinone Reductase (Menaquinone-8) | H+ + Menaquinone 8 + NADPH -> Menaquinol 8 + NADP+ | cytoplasm | - | mdaB [b3028] | - Closed in the default model.
DMSOR2: Dimethyl sulfoxide reductase (Demethylmenaquinol 8) | 2-Demethylmenaquinol 8 -> 2-Demethylmenaquinone 8 + H2O | cytoplasm | - | - | - Closed in the default model.
G3PD7: glycerol-3-phosphate dehydrogenase (demethylmenaquinone-8) | 2-Demethylmenaquinone 8 + Glycerol 3-phosphate -> 2-Demethylmenaquinol 8 + Dihydroxyacetone phosphate | cytoplasm | 1.1.99.5 | - | - Closed in the default model.
DMSOR2pp: Dimethyl sulfoxide reductase (Demethylmenaquinol 8) (periplasm) | 2-Demethylmenaquinol 8 [cytoplasm] -> 2-Demethylmenaquinone 8 [cytoplasm] + H2O [periplasm] | several | - | - | - Closed in the default model.
HYD3pp: Hydrogenase (Demethylmenaquinone-8: 2 protons) (periplasm) | 2-Demethylmenaquinone 8 [cytoplasm] + H2 [cytoplasm] + 2 H+ [cytoplasm] -> 2-Demethylmenaquinol 8 [cytoplasm] + 2 H+ [periplasm] | several | 1.18.99.1 | - | - Closed in the default model.
TMAOR2: Trimethylamine N-oxide reductase (demethylmenaquinol 8) | 2-Demethylmenaquinol 8 + H+ -> 2-Demethylmenaquinone 8 + H2O | cytoplasm | - | - | - Closed in the default model.
NADH18pp: NADH dehydrogenase (demethylmenaquinone-8 & 3 protons) (periplasm) | 2-Demethylmenaquinone 8 [cytoplasm] + 4 H+ [cytoplasm] + NADH [cytoplasm] -> 2-Demethylmenaquinol 8 [cytoplasm] + 3 H+ [periplasm] + NAD+ [cytoplasm] | several | 1.6.5.3 | - | -
TMAOR2pp: Trimethylamine N-oxide reductase (demethylmenaquinol 8) (periplasm) | 2-Demethylmenaquinol 8 [cytoplasm] + H+ [periplasm] -> 2-Demethylmenaquinone 8 [cytoplasm] + H2O [periplasm] | several | - | - | - Closed in the default model.
NADH9: NADH dehydrogenase (demethylmenaquinone-8 & 0 protons) | 2-Demethylmenaquinone 8 + H+ + NADH -> 2-Demethylmenaquinol 8 + NAD+ | cytoplasm | - | ndh [b1109] | - Closed in the default model.
NADPHQR4: NADPH Quinone Reductase (2-Demethylmenaquinone-8) | 2-Demethylmenaquinone 8 + H+ + NADPH -> 2-Demethylmenaquinol 8 + NADP+ | cytoplasm | - | mdaB [b3028] | - Closed in the default model.